One subsystem of carveme_chrys (tamascogustavo/projeto_henrique), a genome-scale metabolic model of an organism or community that the file does not name: 5 reactions and 1 gene.
The model file names no subsystems; reactions are grouped by the subsystem or pathway that their identifiers have in BiGG, VMH, KEGG or MetaCyc, so a group may be only a fragment of its pathway.

1. Dihydrofolate:NAD+ oxidoreductase, EC 1.5.1.3
   Folate + H+ + NADH → 7,8-Dihydrofolate + NAD+  (cytosol)
   Genes: g4369_t1

2. Dihydroneopterin aldolase
   Dihydroneopterin → 2 Amino 4 hydroxy 6 hydroxymethyl 7 8 dihydropteridine + Glycolaldehyde  (cytosol)

3. Dihydropteroate synthase
   2 Amino 4 hydroxy 6 hydroxymethyl 7 8 dihydropteridine + 4-Aminobenzoate → Dihydropteroate + H2O  (cytosol)

4. 5,6,7,8-Tetrahydrofolate:NAD+ oxidoreductase, EC 1.5.1.3
   Folate + 2 H+ + 2 NADH → 2 NAD+ + 5,6,7,8-Tetrahydrofolate  (cytosol)
   Genes: g4369_t1

5. 5,6,7,8-Tetrahydrofolate:NADP+ oxidoreductase, EC 1.5.1.3
   Folate + 2 H+ + 2 NADPH → 2 NADP+ + 5,6,7,8-Tetrahydrofolate  (cytosol)
   Genes: g4369_t1

Subsystem: Folate biosynthesis